Ascorbate and aldarate metabolism in Zea mays
Subsystem of v1 (niazchebuet/mazie_CH), a genome-scale metabolic model of Zea mays. It holds 63 reactions and 52 genes.
The model file names no subsystems; reactions are grouped by the subsystem or pathway that their identifiers have in BiGG, VMH, KEGG or MetaCyc, so a group may be only a fragment of its pathway.

1. L-ascorbate oxygen oxidoreductase (R00068[m])
   Oxygen + 2 Ascorbate <=> 2 H2O + 2 Dehydroascorbate  ( Bundle sheath mitochondria)
   Genes: LOC103641985 [GRMZM2G360529] or LOC100273169 [GRMZM2G141376] or LOC103641985 [GRMZM2G360529] or LOC103636838 [GRMZM2G386170] or LOC103641985 [GRMZM2G360529] or LOC100285407 [GRMZM2G142584] or LOC103641985 [GRMZM2G360529] or LOC100285297 [GRMZM2G068682] or LOC103641985 [GRMZM2G360529] or LOC103643803 [GRMZM2G043301] or LOC103641985 [GRMZM2G360529] or LOC100382137 [GRMZM2G064106] or LOC103641985 [GRMZM2G360529] or LOC103632652 [GRMZM2G163535] or LOC103641985 [GRMZM2G360529] or LOC100285637 [GRMZM2G076225] or LOC103641985 [GRMZM2G360529] or GRMZM2G416509 or LOC103641985 [GRMZM2G360529] or LOC100285598 [GRMZM2G129064] or LOC103641985 [GRMZM2G360529] or LOC100281206 [GRMZM2G076985] or LOC103641985 [GRMZM2G360529] or LOC100194388 [GRMZM2G157929] or LOC103641985 [GRMZM2G360529] or AC177897.2_FGP022 or LOC100273169 [GRMZM2G141376] or LOC103636838 [GRMZM2G386170] or LOC100273169 [GRMZM2G141376] or LOC100285407 [GRMZM2G142584] or LOC100273169 [GRMZM2G141376] or LOC100285297 [GRMZM2G068682] or LOC100273169 [GRMZM2G141376] or LOC103643803 [GRMZM2G043301] or LOC100273169 [GRMZM2G141376] or LOC100382137 [GRMZM2G064106] or LOC100273169 [GRMZM2G141376] or LOC103632652 [GRMZM2G163535] or LOC100273169 [GRMZM2G141376] or LOC100285637 [GRMZM2G076225] or LOC100273169 [GRMZM2G141376] or GRMZM2G416509 or LOC100273169 [GRMZM2G141376] or LOC100285598 [GRMZM2G129064] or LOC100273169 [GRMZM2G141376] or LOC100281206 [GRMZM2G076985] or LOC100273169 [GRMZM2G141376] or LOC100194388 [GRMZM2G157929] or LOC100273169 [GRMZM2G141376] or AC177897.2_FGP022 or LOC103636838 [GRMZM2G386170] or LOC100285407 [GRMZM2G142584] or LOC103636838 [GRMZM2G386170] or LOC100285297 [GRMZM2G068682] or LOC103636838 [GRMZM2G386170] or LOC103643803 [GRMZM2G043301] or LOC103636838 [GRMZM2G386170] or LOC100382137 [GRMZM2G064106] or LOC103636838 [GRMZM2G386170] or LOC103632652 [GRMZM2G163535] or LOC103636838 [GRMZM2G386170] or LOC100285637 [GRMZM2G076225] or LOC103636838 [GRMZM2G386170] or GRMZM2G416509 or LOC103636838 [GRMZM2G386170] or LOC100285598 [GRMZM2G129064] or LOC103636838 [GRMZM2G386170] or LOC100281206 [GRMZM2G076985] or LOC103636838 [GRMZM2G386170] or LOC100194388 [GRMZM2G157929] or LOC103636838 [GRMZM2G386170] or AC177897.2_FGP022 or LOC100285407 [GRMZM2G142584] or LOC100285297 [GRMZM2G068682] or LOC100285407 [GRMZM2G142584] or LOC103643803 [GRMZM2G043301] or LOC100285407 [GRMZM2G142584] or LOC100382137 [GRMZM2G064106] or LOC100285407 [GRMZM2G142584] or LOC103632652 [GRMZM2G163535] or LOC100285407 [GRMZM2G142584] or LOC100285637 [GRMZM2G076225] or LOC100285407 [GRMZM2G142584] or GRMZM2G416509 or LOC100285407 [GRMZM2G142584] or LOC100285598 [GRMZM2G129064] or LOC100285407 [GRMZM2G142584] or LOC100281206 [GRMZM2G076985] or LOC100285407 [GRMZM2G142584] or LOC100194388 [GRMZM2G157929] or LOC100285407 [GRMZM2G142584] or AC177897.2_FGP022 or LOC100285297 [GRMZM2G068682] or LOC103643803 [GRMZM2G043301] or LOC100285297 [GRMZM2G068682] or LOC100382137 [GRMZM2G064106] or LOC100285297 [GRMZM2G068682] or LOC103632652 [GRMZM2G163535] or LOC100285297 [GRMZM2G068682] or LOC100285637 [GRMZM2G076225] or LOC100285297 [GRMZM2G068682] or GRMZM2G416509 or LOC100285297 [GRMZM2G068682] or LOC100285598 [GRMZM2G129064] or LOC100285297 [GRMZM2G068682] or LOC100281206 [GRMZM2G076985] or LOC100285297 [GRMZM2G068682] or LOC100194388 [GRMZM2G157929] or LOC100285297 [GRMZM2G068682] or AC177897.2_FGP022 or LOC103643803 [GRMZM2G043301] or LOC100382137 [GRMZM2G064106] or LOC103643803 [GRMZM2G043301] or LOC103632652 [GRMZM2G163535] or LOC103643803 [GRMZM2G043301] or LOC100285637 [GRMZM2G076225] or LOC103643803 [GRMZM2G043301] or GRMZM2G416509 or LOC103643803 [GRMZM2G043301] or LOC100285598 [GRMZM2G129064] or LOC103643803 [GRMZM2G043301] or LOC100281206 [GRMZM2G076985] or LOC103643803 [GRMZM2G043301] or LOC100194388 [GRMZM2G157929] or LOC103643803 [GRMZM2G043301] or AC177897.2_FGP022 or LOC100382137 [GRMZM2G064106] or LOC103632652 [GRMZM2G163535] or LOC100382137 [GRMZM2G064106] or LOC100285637 [GRMZM2G076225] or LOC100382137 [GRMZM2G064106] or GRMZM2G416509 or LOC100382137 [GRMZM2G064106] or LOC100285598 [GRMZM2G129064] or LOC100382137 [GRMZM2G064106] or LOC100281206 [GRMZM2G076985] or LOC100382137 [GRMZM2G064106] or LOC100194388 [GRMZM2G157929] or LOC100382137 [GRMZM2G064106] or AC177897.2_FGP022 or LOC103632652 [GRMZM2G163535] or LOC100285637 [GRMZM2G076225] or LOC103632652 [GRMZM2G163535] or GRMZM2G416509 or LOC103632652 [GRMZM2G163535] or LOC100285598 [GRMZM2G129064] or LOC103632652 [GRMZM2G163535] or LOC100281206 [GRMZM2G076985] or LOC103632652 [GRMZM2G163535] or LOC100194388 [GRMZM2G157929] or LOC103632652 [GRMZM2G163535] or AC177897.2_FGP022 or LOC100285637 [GRMZM2G076225] or GRMZM2G416509 or LOC100285637 [GRMZM2G076225] or LOC100285598 [GRMZM2G129064] or LOC100285637 [GRMZM2G076225] or LOC100281206 [GRMZM2G076985] or LOC100285637 [GRMZM2G076225] or LOC100194388 [GRMZM2G157929] or LOC100285637 [GRMZM2G076225] or AC177897.2_FGP022 or GRMZM2G416509 or LOC100285598 [GRMZM2G129064] or GRMZM2G416509 or LOC100281206 [GRMZM2G076985] or GRMZM2G416509 or LOC100194388 [GRMZM2G157929] or GRMZM2G416509 or AC177897.2_FGP022 or LOC100285598 [GRMZM2G129064] or LOC100281206 [GRMZM2G076985] or LOC100285598 [GRMZM2G129064] or LOC100194388 [GRMZM2G157929] or LOC100285598 [GRMZM2G129064] or AC177897.2_FGP022 or LOC100281206 [GRMZM2G076985] or LOC100194388 [GRMZM2G157929] or LOC100281206 [GRMZM2G076985] or AC177897.2_FGP022 or LOC100194388 [GRMZM2G157929] or AC177897.2_FGP022 or LOC100273169 [GRMZM2G141376]

2. GDP-mannose 3,5-epimerase (R00889[c])
   GDP-Mannose => GDP-L-Galactose  ( Bundle sheath cytosol)
   Genes: LOC100192102 [GRMZM2G124434]

3. rxn07488 (R07673[c])
   GDP-L-Gulose <=> GDP-L-Galactose  ( Bundle sheath cytosol)
   Genes: LOC100192102 [GRMZM2G124434]

4. GDP-mannose 3,5-epimerase (R00889[d])
   GDP-Mannose => GDP-L-Galactose  ( Mesophyll cytosol)
   Genes: LOC100192102 [GRMZM2G124434]

5. rxn07488 (R07673[d])
   GDP-L-Gulose <=> GDP-L-Galactose  ( Mesophyll cytosol)
   Genes: LOC100192102 [GRMZM2G124434]

6. myo-Inositol oxygen oxidoreductase (R01184[c])
   Myo-Inositol + Oxygen => H2O + D-Glucuronate  ( Bundle sheath cytosol)
   Genes: LOC100273421 [GRMZM2G126900]

7. myo-Inositol oxygen oxidoreductase (R01184[d])
   Myo-Inositol + Oxygen => H2O + D-Glucuronate  ( Mesophyll cytosol)
   Genes: LOC100273421 [GRMZM2G126900]

8. L-Gulono-1,4-lactone lactonohydrolase (R02933[c])
   H2O + L-Gulono-1,4-Lactone <=> L-Gulonate  ( Bundle sheath cytosol)

9. L-Gulono-1,4-lactone lactonohydrolase (R02933[d])
   H2O + L-Gulono-1,4-Lactone <=> L-Gulonate  ( Mesophyll cytosol)

10. D-Glucuronolactone NAD+ oxidoreductase (R02957[c])
   2 H2O + NAD + D-Glucuronolactone <=> H+ + NADH + D-Glucarate  ( Bundle sheath cytosol)
   Genes: LOC100282748 [GRMZM2G130440]

11. D-Glucuronolactone NAD+ oxidoreductase (R02957[m])
   2 H2O + NAD + D-Glucuronolactone <=> H+ + NADH + D-Glucarate  ( Bundle sheath mitochondria)
   Genes: LOC100282748 [GRMZM2G130440]

12. D-Glucuronolactone NAD+ oxidoreductase (R02957[p])
   2 H2O + NAD + D-Glucuronolactone <=> H+ + NADH + D-Glucarate  ( Bundle sheath plastid)
   Genes: LOC100282748 [GRMZM2G130440]

13. D-Glucuronolactone NAD+ oxidoreductase (R02957[x])
   2 H2O + NAD + D-Glucuronolactone <=> H+ + NADH + D-Glucarate  ( Bundle Sheath Peroxisome)
   Genes: LOC100282748 [GRMZM2G130440]

14. D-Glucuronolactone NAD+ oxidoreductase (R02957[d])
   2 H2O + NAD + D-Glucuronolactone <=> H+ + NADH + D-Glucarate  ( Mesophyll cytosol)
   Genes: LOC100282748 [GRMZM2G130440]

15. D-Glucuronolactone NAD+ oxidoreductase (R02957[n])
   2 H2O + NAD + D-Glucuronolactone <=> H+ + NADH + D-Glucarate  ( Mesophyll mitochondria)
   Genes: LOC100282748 [GRMZM2G130440]

16. D-Glucuronolactone NAD+ oxidoreductase (R02957[q])
   2 H2O + NAD + D-Glucuronolactone <=> NADH + H+ + D-Glucarate  ( Mesophyll plastid)
   Genes: LOC100282748 [GRMZM2G130440]

17. L-gulono-1,4-lactone oxygen 2-oxidoreductase (R03184[c])
   Oxygen + L-Gulono-1,4-Lactone => Hydrogen Peroxide + L-Xylo-Hexulonolactone  ( Bundle sheath cytosol)

18. rxn00449 (R00647[c])
   L-Xylo-Hexulonolactone => Ascorbate  ( Bundle sheath cytosol)

19. L-Galactono-1,4-lactone oxygen 3-oxidoreductase (R00643[c])
   Oxygen + L-Galactono-1,4-Lactone <=> Hydrogen Peroxide + Ascorbate  ( Bundle sheath cytosol)

20. L-ascorbate hydrogen-peroxide oxidoreductase (R00644[c])
   Hydrogen Peroxide + Ascorbate => 2 H2O + Dehydroascorbate  ( Bundle sheath cytosol)
   Genes: LOC100383462 [GRMZM2G047968] or LOC100194161 [GRMZM2G120517] or LOC100283135 [GRMZM2G006791] or LOC103639279 [GRMZM2G054300] or GRMZM2G093346 or LOC103647558 [GRMZM2G150356] or LOC100285887 [GRMZM2G137839] or LOC100193965 [GRMZM2G460406] or LOC103643121 [GRMZM2G081160] or LOC100193740 [GRMZM2G014397] or GRMZM2G332922 or LOC100282326 [GRMZM2G004211] or GRMZM2G316256 or GRMZM2G557799 or LOC542476 [apx2]

21. L-ascorbate oxygen oxidoreductase (R00068[c])
   2 H2O + 2 Dehydroascorbate => Oxygen + 2 Ascorbate  ( Bundle sheath cytosol)
   Genes: LOC103641985 [GRMZM2G360529] or LOC100273169 [GRMZM2G141376] or LOC103641985 [GRMZM2G360529] or LOC103636838 [GRMZM2G386170] or LOC103641985 [GRMZM2G360529] or LOC100285407 [GRMZM2G142584] or LOC103641985 [GRMZM2G360529] or LOC100285297 [GRMZM2G068682] or LOC103641985 [GRMZM2G360529] or LOC103643803 [GRMZM2G043301] or LOC103641985 [GRMZM2G360529] or LOC100382137 [GRMZM2G064106] or LOC103641985 [GRMZM2G360529] or LOC103632652 [GRMZM2G163535] or LOC103641985 [GRMZM2G360529] or LOC100285637 [GRMZM2G076225] or LOC103641985 [GRMZM2G360529] or GRMZM2G416509 or LOC103641985 [GRMZM2G360529] or LOC100285598 [GRMZM2G129064] or LOC103641985 [GRMZM2G360529] or LOC100281206 [GRMZM2G076985] or LOC103641985 [GRMZM2G360529] or LOC100194388 [GRMZM2G157929] or LOC103641985 [GRMZM2G360529] or AC177897.2_FGP022 or LOC100273169 [GRMZM2G141376] or LOC103636838 [GRMZM2G386170] or LOC100273169 [GRMZM2G141376] or LOC100285407 [GRMZM2G142584] or LOC100273169 [GRMZM2G141376] or LOC100285297 [GRMZM2G068682] or LOC100273169 [GRMZM2G141376] or LOC103643803 [GRMZM2G043301] or LOC100273169 [GRMZM2G141376] or LOC100382137 [GRMZM2G064106] or LOC100273169 [GRMZM2G141376] or LOC103632652 [GRMZM2G163535] or LOC100273169 [GRMZM2G141376] or LOC100285637 [GRMZM2G076225] or LOC100273169 [GRMZM2G141376] or GRMZM2G416509 or LOC100273169 [GRMZM2G141376] or LOC100285598 [GRMZM2G129064] or LOC100273169 [GRMZM2G141376] or LOC100281206 [GRMZM2G076985] or LOC100273169 [GRMZM2G141376] or LOC100194388 [GRMZM2G157929] or LOC100273169 [GRMZM2G141376] or AC177897.2_FGP022 or LOC103636838 [GRMZM2G386170] or LOC100285407 [GRMZM2G142584] or LOC103636838 [GRMZM2G386170] or LOC100285297 [GRMZM2G068682] or LOC103636838 [GRMZM2G386170] or LOC103643803 [GRMZM2G043301] or LOC103636838 [GRMZM2G386170] or LOC100382137 [GRMZM2G064106] or LOC103636838 [GRMZM2G386170] or LOC103632652 [GRMZM2G163535] or LOC103636838 [GRMZM2G386170] or LOC100285637 [GRMZM2G076225] or LOC103636838 [GRMZM2G386170] or GRMZM2G416509 or LOC103636838 [GRMZM2G386170] or LOC100285598 [GRMZM2G129064] or LOC103636838 [GRMZM2G386170] or LOC100281206 [GRMZM2G076985] or LOC103636838 [GRMZM2G386170] or LOC100194388 [GRMZM2G157929] or LOC103636838 [GRMZM2G386170] or AC177897.2_FGP022 or LOC100285407 [GRMZM2G142584] or LOC100285297 [GRMZM2G068682] or LOC100285407 [GRMZM2G142584] or LOC103643803 [GRMZM2G043301] or LOC100285407 [GRMZM2G142584] or LOC100382137 [GRMZM2G064106] or LOC100285407 [GRMZM2G142584] or LOC103632652 [GRMZM2G163535] or LOC100285407 [GRMZM2G142584] or LOC100285637 [GRMZM2G076225] or LOC100285407 [GRMZM2G142584] or GRMZM2G416509 or LOC100285407 [GRMZM2G142584] or LOC100285598 [GRMZM2G129064] or LOC100285407 [GRMZM2G142584] or LOC100281206 [GRMZM2G076985] or LOC100285407 [GRMZM2G142584] or LOC100194388 [GRMZM2G157929] or LOC100285407 [GRMZM2G142584] or AC177897.2_FGP022 or LOC100285297 [GRMZM2G068682] or LOC103643803 [GRMZM2G043301] or LOC100285297 [GRMZM2G068682] or LOC100382137 [GRMZM2G064106] or LOC100285297 [GRMZM2G068682] or LOC103632652 [GRMZM2G163535] or LOC100285297 [GRMZM2G068682] or LOC100285637 [GRMZM2G076225] or LOC100285297 [GRMZM2G068682] or GRMZM2G416509 or LOC100285297 [GRMZM2G068682] or LOC100285598 [GRMZM2G129064] or LOC100285297 [GRMZM2G068682] or LOC100281206 [GRMZM2G076985] or LOC100285297 [GRMZM2G068682] or LOC100194388 [GRMZM2G157929] or LOC100285297 [GRMZM2G068682] or AC177897.2_FGP022 or LOC103643803 [GRMZM2G043301] or LOC100382137 [GRMZM2G064106] or LOC103643803 [GRMZM2G043301] or LOC103632652 [GRMZM2G163535] or LOC103643803 [GRMZM2G043301] or LOC100285637 [GRMZM2G076225] or LOC103643803 [GRMZM2G043301] or GRMZM2G416509 or LOC103643803 [GRMZM2G043301] or LOC100285598 [GRMZM2G129064] or LOC103643803 [GRMZM2G043301] or LOC100281206 [GRMZM2G076985] or LOC103643803 [GRMZM2G043301] or LOC100194388 [GRMZM2G157929] or LOC103643803 [GRMZM2G043301] or AC177897.2_FGP022 or LOC100382137 [GRMZM2G064106] or LOC103632652 [GRMZM2G163535] or LOC100382137 [GRMZM2G064106] or LOC100285637 [GRMZM2G076225] or LOC100382137 [GRMZM2G064106] or GRMZM2G416509 or LOC100382137 [GRMZM2G064106] or LOC100285598 [GRMZM2G129064] or LOC100382137 [GRMZM2G064106] or LOC100281206 [GRMZM2G076985] or LOC100382137 [GRMZM2G064106] or LOC100194388 [GRMZM2G157929] or LOC100382137 [GRMZM2G064106] or AC177897.2_FGP022 or LOC103632652 [GRMZM2G163535] or LOC100285637 [GRMZM2G076225] or LOC103632652 [GRMZM2G163535] or GRMZM2G416509 or LOC103632652 [GRMZM2G163535] or LOC100285598 [GRMZM2G129064] or LOC103632652 [GRMZM2G163535] or LOC100281206 [GRMZM2G076985] or LOC103632652 [GRMZM2G163535] or LOC100194388 [GRMZM2G157929] or LOC103632652 [GRMZM2G163535] or AC177897.2_FGP022 or LOC100285637 [GRMZM2G076225] or GRMZM2G416509 or LOC100285637 [GRMZM2G076225] or LOC100285598 [GRMZM2G129064] or LOC100285637 [GRMZM2G076225] or LOC100281206 [GRMZM2G076985] or LOC100285637 [GRMZM2G076225] or LOC100194388 [GRMZM2G157929] or LOC100285637 [GRMZM2G076225] or AC177897.2_FGP022 or GRMZM2G416509 or LOC100285598 [GRMZM2G129064] or GRMZM2G416509 or LOC100281206 [GRMZM2G076985] or GRMZM2G416509 or LOC100194388 [GRMZM2G157929] or GRMZM2G416509 or AC177897.2_FGP022 or LOC100285598 [GRMZM2G129064] or LOC100281206 [GRMZM2G076985] or LOC100285598 [GRMZM2G129064] or LOC100194388 [GRMZM2G157929] or LOC100285598 [GRMZM2G129064] or AC177897.2_FGP022 or LOC100281206 [GRMZM2G076985] or LOC100194388 [GRMZM2G157929] or LOC100281206 [GRMZM2G076985] or AC177897.2_FGP022 or LOC100194388 [GRMZM2G157929] or AC177897.2_FGP022 or LOC100273169 [GRMZM2G141376]

22. glutathione dehydroascorbate oxidoreductase (R01108[c])
   2 Glutathione + Dehydroascorbate => Ascorbate + Glutathione Disulfide  ( Bundle sheath cytosol)
   Genes: dhar1 [GRMZM5G855672] or dhar2 [GRMZM2G005710] or dhar1 [GRMZM5G855672] or dhar3 [GRMZM2G035502] or dhar1 [GRMZM5G855672] or dhar4 [GRMZM5G826194] or dhar2 [GRMZM2G005710] or dhar3 [GRMZM2G035502] or dhar2 [GRMZM2G005710] or dhar4 [GRMZM5G826194] or dhar3 [GRMZM2G035502] or dhar4 [GRMZM5G826194]

23. L-gulono-1,4-lactone oxygen 2-oxidoreductase (R03184[d])
   Oxygen + L-Gulono-1,4-Lactone => Hydrogen Peroxide + L-Xylo-Hexulonolactone  ( Mesophyll cytosol)

24. rxn00449 (R00647[d])
   L-Xylo-Hexulonolactone => Ascorbate  ( Mesophyll cytosol)

25. L-Galactono-1,4-lactone oxygen 3-oxidoreductase (R00643[d])
   Oxygen + L-Galactono-1,4-Lactone <=> Hydrogen Peroxide + Ascorbate  ( Mesophyll cytosol)

26. L-ascorbate hydrogen-peroxide oxidoreductase (R00644[d])
   Hydrogen Peroxide + Ascorbate => 2 H2O + Dehydroascorbate  ( Mesophyll cytosol)
   Genes: LOC100383462 [GRMZM2G047968] or LOC100194161 [GRMZM2G120517] or LOC100283135 [GRMZM2G006791] or LOC103639279 [GRMZM2G054300] or GRMZM2G093346 or LOC103647558 [GRMZM2G150356] or LOC100285887 [GRMZM2G137839] or LOC100193965 [GRMZM2G460406] or LOC103643121 [GRMZM2G081160] or LOC100193740 [GRMZM2G014397] or GRMZM2G332922 or LOC100282326 [GRMZM2G004211] or GRMZM2G316256 or GRMZM2G557799 or LOC542476 [apx2]

27. L-ascorbate oxygen oxidoreductase (R00068[d])
   2 H2O + 2 Dehydroascorbate => Oxygen + 2 Ascorbate  ( Mesophyll cytosol)
   Genes: LOC103641985 [GRMZM2G360529] or LOC100273169 [GRMZM2G141376] or LOC103641985 [GRMZM2G360529] or LOC103636838 [GRMZM2G386170] or LOC103641985 [GRMZM2G360529] or LOC100285407 [GRMZM2G142584] or LOC103641985 [GRMZM2G360529] or LOC100285297 [GRMZM2G068682] or LOC103641985 [GRMZM2G360529] or LOC103643803 [GRMZM2G043301] or LOC103641985 [GRMZM2G360529] or LOC100382137 [GRMZM2G064106] or LOC103641985 [GRMZM2G360529] or LOC103632652 [GRMZM2G163535] or LOC103641985 [GRMZM2G360529] or LOC100285637 [GRMZM2G076225] or LOC103641985 [GRMZM2G360529] or GRMZM2G416509 or LOC103641985 [GRMZM2G360529] or LOC100285598 [GRMZM2G129064] or LOC103641985 [GRMZM2G360529] or LOC100281206 [GRMZM2G076985] or LOC103641985 [GRMZM2G360529] or LOC100194388 [GRMZM2G157929] or LOC103641985 [GRMZM2G360529] or AC177897.2_FGP022 or LOC100273169 [GRMZM2G141376] or LOC103636838 [GRMZM2G386170] or LOC100273169 [GRMZM2G141376] or LOC100285407 [GRMZM2G142584] or LOC100273169 [GRMZM2G141376] or LOC100285297 [GRMZM2G068682] or LOC100273169 [GRMZM2G141376] or LOC103643803 [GRMZM2G043301] or LOC100273169 [GRMZM2G141376] or LOC100382137 [GRMZM2G064106] or LOC100273169 [GRMZM2G141376] or LOC103632652 [GRMZM2G163535] or LOC100273169 [GRMZM2G141376] or LOC100285637 [GRMZM2G076225] or LOC100273169 [GRMZM2G141376] or GRMZM2G416509 or LOC100273169 [GRMZM2G141376] or LOC100285598 [GRMZM2G129064] or LOC100273169 [GRMZM2G141376] or LOC100281206 [GRMZM2G076985] or LOC100273169 [GRMZM2G141376] or LOC100194388 [GRMZM2G157929] or LOC100273169 [GRMZM2G141376] or AC177897.2_FGP022 or LOC103636838 [GRMZM2G386170] or LOC100285407 [GRMZM2G142584] or LOC103636838 [GRMZM2G386170] or LOC100285297 [GRMZM2G068682] or LOC103636838 [GRMZM2G386170] or LOC103643803 [GRMZM2G043301] or LOC103636838 [GRMZM2G386170] or LOC100382137 [GRMZM2G064106] or LOC103636838 [GRMZM2G386170] or LOC103632652 [GRMZM2G163535] or LOC103636838 [GRMZM2G386170] or LOC100285637 [GRMZM2G076225] or LOC103636838 [GRMZM2G386170] or GRMZM2G416509 or LOC103636838 [GRMZM2G386170] or LOC100285598 [GRMZM2G129064] or LOC103636838 [GRMZM2G386170] or LOC100281206 [GRMZM2G076985] or LOC103636838 [GRMZM2G386170] or LOC100194388 [GRMZM2G157929] or LOC103636838 [GRMZM2G386170] or AC177897.2_FGP022 or LOC100285407 [GRMZM2G142584] or LOC100285297 [GRMZM2G068682] or LOC100285407 [GRMZM2G142584] or LOC103643803 [GRMZM2G043301] or LOC100285407 [GRMZM2G142584] or LOC100382137 [GRMZM2G064106] or LOC100285407 [GRMZM2G142584] or LOC103632652 [GRMZM2G163535] or LOC100285407 [GRMZM2G142584] or LOC100285637 [GRMZM2G076225] or LOC100285407 [GRMZM2G142584] or GRMZM2G416509 or LOC100285407 [GRMZM2G142584] or LOC100285598 [GRMZM2G129064] or LOC100285407 [GRMZM2G142584] or LOC100281206 [GRMZM2G076985] or LOC100285407 [GRMZM2G142584] or LOC100194388 [GRMZM2G157929] or LOC100285407 [GRMZM2G142584] or AC177897.2_FGP022 or LOC100285297 [GRMZM2G068682] or LOC103643803 [GRMZM2G043301] or LOC100285297 [GRMZM2G068682] or LOC100382137 [GRMZM2G064106] or LOC100285297 [GRMZM2G068682] or LOC103632652 [GRMZM2G163535] or LOC100285297 [GRMZM2G068682] or LOC100285637 [GRMZM2G076225] or LOC100285297 [GRMZM2G068682] or GRMZM2G416509 or LOC100285297 [GRMZM2G068682] or LOC100285598 [GRMZM2G129064] or LOC100285297 [GRMZM2G068682] or LOC100281206 [GRMZM2G076985] or LOC100285297 [GRMZM2G068682] or LOC100194388 [GRMZM2G157929] or LOC100285297 [GRMZM2G068682] or AC177897.2_FGP022 or LOC103643803 [GRMZM2G043301] or LOC100382137 [GRMZM2G064106] or LOC103643803 [GRMZM2G043301] or LOC103632652 [GRMZM2G163535] or LOC103643803 [GRMZM2G043301] or LOC100285637 [GRMZM2G076225] or LOC103643803 [GRMZM2G043301] or GRMZM2G416509 or LOC103643803 [GRMZM2G043301] or LOC100285598 [GRMZM2G129064] or LOC103643803 [GRMZM2G043301] or LOC100281206 [GRMZM2G076985] or LOC103643803 [GRMZM2G043301] or LOC100194388 [GRMZM2G157929] or LOC103643803 [GRMZM2G043301] or AC177897.2_FGP022 or LOC100382137 [GRMZM2G064106] or LOC103632652 [GRMZM2G163535] or LOC100382137 [GRMZM2G064106] or LOC100285637 [GRMZM2G076225] or LOC100382137 [GRMZM2G064106] or GRMZM2G416509 or LOC100382137 [GRMZM2G064106] or LOC100285598 [GRMZM2G129064] or LOC100382137 [GRMZM2G064106] or LOC100281206 [GRMZM2G076985] or LOC100382137 [GRMZM2G064106] or LOC100194388 [GRMZM2G157929] or LOC100382137 [GRMZM2G064106] or AC177897.2_FGP022 or LOC103632652 [GRMZM2G163535] or LOC100285637 [GRMZM2G076225] or LOC103632652 [GRMZM2G163535] or GRMZM2G416509 or LOC103632652 [GRMZM2G163535] or LOC100285598 [GRMZM2G129064] or LOC103632652 [GRMZM2G163535] or LOC100281206 [GRMZM2G076985] or LOC103632652 [GRMZM2G163535] or LOC100194388 [GRMZM2G157929] or LOC103632652 [GRMZM2G163535] or AC177897.2_FGP022 or LOC100285637 [GRMZM2G076225] or GRMZM2G416509 or LOC100285637 [GRMZM2G076225] or LOC100285598 [GRMZM2G129064] or LOC100285637 [GRMZM2G076225] or LOC100281206 [GRMZM2G076985] or LOC100285637 [GRMZM2G076225] or LOC100194388 [GRMZM2G157929] or LOC100285637 [GRMZM2G076225] or AC177897.2_FGP022 or GRMZM2G416509 or LOC100285598 [GRMZM2G129064] or GRMZM2G416509 or LOC100281206 [GRMZM2G076985] or GRMZM2G416509 or LOC100194388 [GRMZM2G157929] or GRMZM2G416509 or AC177897.2_FGP022 or LOC100285598 [GRMZM2G129064] or LOC100281206 [GRMZM2G076985] or LOC100285598 [GRMZM2G129064] or LOC100194388 [GRMZM2G157929] or LOC100285598 [GRMZM2G129064] or AC177897.2_FGP022 or LOC100281206 [GRMZM2G076985] or LOC100194388 [GRMZM2G157929] or LOC100281206 [GRMZM2G076985] or AC177897.2_FGP022 or LOC100194388 [GRMZM2G157929] or AC177897.2_FGP022 or LOC100273169 [GRMZM2G141376]

28. glutathione dehydroascorbate oxidoreductase (R01108[d])
   Dehydroascorbate + 2 Glutathione => Ascorbate + Glutathione Disulfide  ( Mesophyll cytosol)
   Genes: dhar1 [GRMZM5G855672] or dhar2 [GRMZM2G005710] or dhar1 [GRMZM5G855672] or dhar3 [GRMZM2G035502] or dhar1 [GRMZM5G855672] or dhar4 [GRMZM5G826194] or dhar2 [GRMZM2G005710] or dhar3 [GRMZM2G035502] or dhar2 [GRMZM2G005710] or dhar4 [GRMZM5G826194] or dhar3 [GRMZM2G035502] or dhar4 [GRMZM5G826194]

29. rxn07487 (R07672[c])
   GDP-Mannose <=> GDP-L-Gulose  ( Bundle sheath cytosol)
   Genes: LOC100192102 [GRMZM2G124434]

30. rxn07487 (R07672[m])
   GDP-Mannose <=> GDP-L-Gulose  ( Bundle sheath mitochondria)
   Genes: LOC100192102 [GRMZM2G124434]

31. rxn07488 (R07673[m])
   GDP-L-Gulose <=> GDP-L-Galactose  ( Bundle sheath mitochondria)
   Genes: LOC100192102 [GRMZM2G124434]

32. rxn07487 (R07672[p])
   GDP-Mannose <=> GDP-L-Gulose  ( Bundle sheath plastid)
   Genes: LOC100192102 [GRMZM2G124434]

33. rxn07488 (R07673[p])
   GDP-L-Gulose <=> GDP-L-Galactose  ( Bundle sheath plastid)
   Genes: LOC100192102 [GRMZM2G124434]

34. rxn07493 (R07678[p])
   Orthophosphate + GDP-L-Galactose => GDP + L-Galactose 1-Phosphate  ( Bundle sheath plastid)
   Genes: LOC100283852 [GRMZM2G057186]

35. rxn07487 (R07672[x])
   GDP-Mannose <=> GDP-L-Gulose  ( Bundle Sheath Peroxisome)
   Genes: LOC100192102 [GRMZM2G124434]

36. rxn07488 (R07673[x])
   GDP-L-Gulose <=> GDP-L-Galactose  ( Bundle Sheath Peroxisome)
   Genes: LOC100192102 [GRMZM2G124434]

37. rxn07487 (R07672[d])
   GDP-Mannose <=> GDP-L-Gulose  ( Mesophyll cytosol)
   Genes: LOC100192102 [GRMZM2G124434]

38. rxn07487 (R07672[q])
   GDP-Mannose <=> GDP-L-Gulose  ( Mesophyll plastid)
   Genes: LOC100192102 [GRMZM2G124434]

39. rxn07488 (R07673[q])
   GDP-L-Gulose <=> GDP-L-Galactose  ( Mesophyll plastid)
   Genes: LOC100192102 [GRMZM2G124434]

40. rxn07493 (R07678[q])
   Orthophosphate + GDP-L-Galactose => GDP + L-Galactose 1-Phosphate  ( Mesophyll plastid)
   Genes: LOC100283852 [GRMZM2G057186]

41. rxn07489 (R07674[c])
   H2O + L-Galactose 1-Phosphate => Orthophosphate + L-Galactose  ( Bundle sheath cytosol)
   Genes: LOC100283131 [GRMZM2G034417]

42. L-galactose NAD+ 1-oxidoreductase (R07675[c])
   NAD + L-Galactose => H+ + NADH + L-Galactono-1,4-Lactone  ( Bundle sheath cytosol)
   Genes: LOC732776 [GRMZM2G126002]

43. L-Galactono-1,4-lactone ferricytochrome-c oxidoreductase (R00640[c])
   2 Cytochromes-C-Oxidized + L-Galactono-1,4-Lactone => 2 H+ + 2 Cytochromes-C-Reduced + Ascorbate  ( Bundle sheath cytosol)
   Genes: GRMZM2G036634 or GRMZM2G469969

44. rxn07495 (R07680[c])
   H2O + L-Galactono-1,4-Lactone <=> L-Galactonate  ( Bundle sheath cytosol)
   Genes: LOC100283464 [GRMZM2G005346]

45. rxn07489 (R07674[d])
   H2O + L-Galactose 1-Phosphate => Orthophosphate + L-Galactose  ( Mesophyll cytosol)
   Genes: LOC100283131 [GRMZM2G034417]

46. L-galactose NAD+ 1-oxidoreductase (R07675[d])
   NAD + L-Galactose => H+ + NADH + L-Galactono-1,4-Lactone  ( Mesophyll cytosol)
   Genes: LOC732776 [GRMZM2G126002]

47. L-Galactono-1,4-lactone ferricytochrome-c oxidoreductase (R00640[d])
   2 Cytochromes-C-Oxidized + L-Galactono-1,4-Lactone => 2 H+ + 2 Cytochromes-C-Reduced + Ascorbate  ( Mesophyll cytosol)
   Genes: GRMZM2G036634 or GRMZM2G469969

48. rxn07495 (R07680[d])
   H2O + L-Galactono-1,4-Lactone <=> L-Galactonate  ( Mesophyll cytosol)
   Genes: LOC100283464 [GRMZM2G005346]

49. L-ascorbate 6-phosphate lactonase (R07677[c])
   H2O + L-Ascorbate 6-Phosphate <=> 3-Dehydro-L-Gulonate 6-Phosphate  ( Bundle sheath cytosol)
   Genes: LOC100037830 [GRMZM2G129761]

50. L-ascorbate 6-phosphate lactonase (R07677[m])
   H2O + L-Ascorbate 6-Phosphate <=> 3-Dehydro-L-Gulonate 6-Phosphate  ( Bundle sheath mitochondria)
   Genes: LOC100037830 [GRMZM2G129761]

51. L-ascorbate 6-phosphate lactonase (R07677[p])
   H2O + L-Ascorbate 6-Phosphate <=> 3-Dehydro-L-Gulonate 6-Phosphate  ( Bundle sheath plastid)
   Genes: LOC100037830 [GRMZM2G129761]

52. L-ascorbate 6-phosphate lactonase (R07677[x])
   H2O + L-Ascorbate 6-Phosphate <=> 3-Dehydro-L-Gulonate 6-Phosphate  ( Bundle Sheath Peroxisome)
   Genes: LOC100037830 [GRMZM2G129761]

53. L-ascorbate 6-phosphate lactonase (R07677[d])
   H2O + L-Ascorbate 6-Phosphate <=> 3-Dehydro-L-Gulonate 6-Phosphate  ( Mesophyll cytosol)
   Genes: LOC100037830 [GRMZM2G129761]

54. L-ascorbate 6-phosphate lactonase (R07677[q])
   H2O + L-Ascorbate 6-Phosphate <=> 3-Dehydro-L-Gulonate 6-Phosphate  ( Mesophyll plastid)
   Genes: LOC100037830 [GRMZM2G129761]

55. L-ascorbate oxygen oxidoreductase (R00068[x])
   2 H2O + 2 Dehydroascorbate => Oxygen + 2 Ascorbate  ( Bundle Sheath Peroxisome)
   Genes: LOC103641985 [GRMZM2G360529] or LOC100273169 [GRMZM2G141376] or LOC103641985 [GRMZM2G360529] or LOC103636838 [GRMZM2G386170] or LOC103641985 [GRMZM2G360529] or LOC100285407 [GRMZM2G142584] or LOC103641985 [GRMZM2G360529] or LOC100285297 [GRMZM2G068682] or LOC103641985 [GRMZM2G360529] or LOC103643803 [GRMZM2G043301] or LOC103641985 [GRMZM2G360529] or LOC100382137 [GRMZM2G064106] or LOC103641985 [GRMZM2G360529] or LOC103632652 [GRMZM2G163535] or LOC103641985 [GRMZM2G360529] or LOC100285637 [GRMZM2G076225] or LOC103641985 [GRMZM2G360529] or GRMZM2G416509 or LOC103641985 [GRMZM2G360529] or LOC100285598 [GRMZM2G129064] or LOC103641985 [GRMZM2G360529] or LOC100281206 [GRMZM2G076985] or LOC103641985 [GRMZM2G360529] or LOC100194388 [GRMZM2G157929] or LOC103641985 [GRMZM2G360529] or AC177897.2_FGP022 or LOC100273169 [GRMZM2G141376] or LOC103636838 [GRMZM2G386170] or LOC100273169 [GRMZM2G141376] or LOC100285407 [GRMZM2G142584] or LOC100273169 [GRMZM2G141376] or LOC100285297 [GRMZM2G068682] or LOC100273169 [GRMZM2G141376] or LOC103643803 [GRMZM2G043301] or LOC100273169 [GRMZM2G141376] or LOC100382137 [GRMZM2G064106] or LOC100273169 [GRMZM2G141376] or LOC103632652 [GRMZM2G163535] or LOC100273169 [GRMZM2G141376] or LOC100285637 [GRMZM2G076225] or LOC100273169 [GRMZM2G141376] or GRMZM2G416509 or LOC100273169 [GRMZM2G141376] or LOC100285598 [GRMZM2G129064] or LOC100273169 [GRMZM2G141376] or LOC100281206 [GRMZM2G076985] or LOC100273169 [GRMZM2G141376] or LOC100194388 [GRMZM2G157929] or LOC100273169 [GRMZM2G141376] or AC177897.2_FGP022 or LOC103636838 [GRMZM2G386170] or LOC100285407 [GRMZM2G142584] or LOC103636838 [GRMZM2G386170] or LOC100285297 [GRMZM2G068682] or LOC103636838 [GRMZM2G386170] or LOC103643803 [GRMZM2G043301] or LOC103636838 [GRMZM2G386170] or LOC100382137 [GRMZM2G064106] or LOC103636838 [GRMZM2G386170] or LOC103632652 [GRMZM2G163535] or LOC103636838 [GRMZM2G386170] or LOC100285637 [GRMZM2G076225] or LOC103636838 [GRMZM2G386170] or GRMZM2G416509 or LOC103636838 [GRMZM2G386170] or LOC100285598 [GRMZM2G129064] or LOC103636838 [GRMZM2G386170] or LOC100281206 [GRMZM2G076985] or LOC103636838 [GRMZM2G386170] or LOC100194388 [GRMZM2G157929] or LOC103636838 [GRMZM2G386170] or AC177897.2_FGP022 or LOC100285407 [GRMZM2G142584] or LOC100285297 [GRMZM2G068682] or LOC100285407 [GRMZM2G142584] or LOC103643803 [GRMZM2G043301] or LOC100285407 [GRMZM2G142584] or LOC100382137 [GRMZM2G064106] or LOC100285407 [GRMZM2G142584] or LOC103632652 [GRMZM2G163535] or LOC100285407 [GRMZM2G142584] or LOC100285637 [GRMZM2G076225] or LOC100285407 [GRMZM2G142584] or GRMZM2G416509 or LOC100285407 [GRMZM2G142584] or LOC100285598 [GRMZM2G129064] or LOC100285407 [GRMZM2G142584] or LOC100281206 [GRMZM2G076985] or LOC100285407 [GRMZM2G142584] or LOC100194388 [GRMZM2G157929] or LOC100285407 [GRMZM2G142584] or AC177897.2_FGP022 or LOC100285297 [GRMZM2G068682] or LOC103643803 [GRMZM2G043301] or LOC100285297 [GRMZM2G068682] or LOC100382137 [GRMZM2G064106] or LOC100285297 [GRMZM2G068682] or LOC103632652 [GRMZM2G163535] or LOC100285297 [GRMZM2G068682] or LOC100285637 [GRMZM2G076225] or LOC100285297 [GRMZM2G068682] or GRMZM2G416509 or LOC100285297 [GRMZM2G068682] or LOC100285598 [GRMZM2G129064] or LOC100285297 [GRMZM2G068682] or LOC100281206 [GRMZM2G076985] or LOC100285297 [GRMZM2G068682] or LOC100194388 [GRMZM2G157929] or LOC100285297 [GRMZM2G068682] or AC177897.2_FGP022 or LOC103643803 [GRMZM2G043301] or LOC100382137 [GRMZM2G064106] or LOC103643803 [GRMZM2G043301] or LOC103632652 [GRMZM2G163535] or LOC103643803 [GRMZM2G043301] or LOC100285637 [GRMZM2G076225] or LOC103643803 [GRMZM2G043301] or GRMZM2G416509 or LOC103643803 [GRMZM2G043301] or LOC100285598 [GRMZM2G129064] or LOC103643803 [GRMZM2G043301] or LOC100281206 [GRMZM2G076985] or LOC103643803 [GRMZM2G043301] or LOC100194388 [GRMZM2G157929] or LOC103643803 [GRMZM2G043301] or AC177897.2_FGP022 or LOC100382137 [GRMZM2G064106] or LOC103632652 [GRMZM2G163535] or LOC100382137 [GRMZM2G064106] or LOC100285637 [GRMZM2G076225] or LOC100382137 [GRMZM2G064106] or GRMZM2G416509 or LOC100382137 [GRMZM2G064106] or LOC100285598 [GRMZM2G129064] or LOC100382137 [GRMZM2G064106] or LOC100281206 [GRMZM2G076985] or LOC100382137 [GRMZM2G064106] or LOC100194388 [GRMZM2G157929] or LOC100382137 [GRMZM2G064106] or AC177897.2_FGP022 or LOC103632652 [GRMZM2G163535] or LOC100285637 [GRMZM2G076225] or LOC103632652 [GRMZM2G163535] or GRMZM2G416509 or LOC103632652 [GRMZM2G163535] or LOC100285598 [GRMZM2G129064] or LOC103632652 [GRMZM2G163535] or LOC100281206 [GRMZM2G076985] or LOC103632652 [GRMZM2G163535] or LOC100194388 [GRMZM2G157929] or LOC103632652 [GRMZM2G163535] or AC177897.2_FGP022 or LOC100285637 [GRMZM2G076225] or GRMZM2G416509 or LOC100285637 [GRMZM2G076225] or LOC100285598 [GRMZM2G129064] or LOC100285637 [GRMZM2G076225] or LOC100281206 [GRMZM2G076985] or LOC100285637 [GRMZM2G076225] or LOC100194388 [GRMZM2G157929] or LOC100285637 [GRMZM2G076225] or AC177897.2_FGP022 or GRMZM2G416509 or LOC100285598 [GRMZM2G129064] or GRMZM2G416509 or LOC100281206 [GRMZM2G076985] or GRMZM2G416509 or LOC100194388 [GRMZM2G157929] or GRMZM2G416509 or AC177897.2_FGP022 or LOC100285598 [GRMZM2G129064] or LOC100281206 [GRMZM2G076985] or LOC100285598 [GRMZM2G129064] or LOC100194388 [GRMZM2G157929] or LOC100285598 [GRMZM2G129064] or AC177897.2_FGP022 or LOC100281206 [GRMZM2G076985] or LOC100194388 [GRMZM2G157929] or LOC100281206 [GRMZM2G076985] or AC177897.2_FGP022 or LOC100194388 [GRMZM2G157929] or AC177897.2_FGP022 or LOC100273169 [GRMZM2G141376]

56. NADH monodehydroascorbate oxidoreductase (R00095[x])
   NAD + 2 Ascorbate => H+ + NADH + 2 Monodehydroascorbate  ( Bundle Sheath Peroxisome)
   Genes: LOC100382120 [GRMZM2G134708] or GRMZM2G702184 or LOC100501585 [GRMZM2G084881] or LOC100279972 [GRMZM2G009633] or GRMZM2G320307 or LOC100280638 [GRMZM2G087259] or LOC100193864 [GRMZM2G088208] or LOC100384578 [GRMZM2G113165] or LOC100282652 [GRMZM2G113191]

57. L-ascorbate hydrogen-peroxide oxidoreductase (R00644[x])
   Hydrogen Peroxide + Ascorbate => 2 H2O + Dehydroascorbate  ( Bundle Sheath Peroxisome)
   Genes: LOC100383462 [GRMZM2G047968] or LOC100194161 [GRMZM2G120517] or LOC100283135 [GRMZM2G006791] or LOC103639279 [GRMZM2G054300] or GRMZM2G093346 or LOC103647558 [GRMZM2G150356] or LOC100285887 [GRMZM2G137839] or LOC100193965 [GRMZM2G460406] or LOC103643121 [GRMZM2G081160] or LOC100193740 [GRMZM2G014397] or GRMZM2G332922 or LOC100282326 [GRMZM2G004211] or GRMZM2G316256 or GRMZM2G557799 or LOC542476 [apx2]

58. NADH monodehydroascorbate oxidoreductase (R00095[p])
   NAD + 2 Ascorbate => H+ + NADH + 2 Monodehydroascorbate  ( Bundle sheath plastid)
   Genes: LOC100382120 [GRMZM2G134708] or GRMZM2G702184 or LOC100501585 [GRMZM2G084881] or LOC100279972 [GRMZM2G009633] or GRMZM2G320307 or LOC100280638 [GRMZM2G087259] or LOC100193864 [GRMZM2G088208] or LOC100384578 [GRMZM2G113165] or LOC100282652 [GRMZM2G113191]

59. NADH monodehydroascorbate oxidoreductase (R00095[q])
   NAD + 2 Ascorbate => NADH + H+ + 2 Monodehydroascorbate  ( Mesophyll plastid)
   Genes: LOC100382120 [GRMZM2G134708] or GRMZM2G702184 or LOC100501585 [GRMZM2G084881] or LOC100279972 [GRMZM2G009633] or GRMZM2G320307 or LOC100280638 [GRMZM2G087259] or LOC100193864 [GRMZM2G088208] or LOC100384578 [GRMZM2G113165] or LOC100282652 [GRMZM2G113191]

60. L-ascorbate hydrogen-peroxide oxidoreductase (R00644[p])
   Hydrogen Peroxide + Ascorbate => 2 H2O + Dehydroascorbate  ( Bundle sheath plastid)
   Genes: LOC100383462 [GRMZM2G047968] or LOC100194161 [GRMZM2G120517] or LOC100283135 [GRMZM2G006791] or LOC103639279 [GRMZM2G054300] or GRMZM2G093346 or LOC103647558 [GRMZM2G150356] or LOC100285887 [GRMZM2G137839] or LOC100193965 [GRMZM2G460406] or LOC103643121 [GRMZM2G081160] or LOC100193740 [GRMZM2G014397] or GRMZM2G332922 or LOC100282326 [GRMZM2G004211] or GRMZM2G316256 or GRMZM2G557799 or LOC542476 [apx2]

61. glutathione dehydroascorbate oxidoreductase (R01108[p])
   2 Glutathione + Dehydroascorbate => Glutathione Disulfide + Ascorbate  ( Bundle sheath plastid)
   Genes: dhar1 [GRMZM5G855672] or dhar2 [GRMZM2G005710] or dhar1 [GRMZM5G855672] or dhar3 [GRMZM2G035502] or dhar1 [GRMZM5G855672] or dhar4 [GRMZM5G826194] or dhar2 [GRMZM2G005710] or dhar3 [GRMZM2G035502] or dhar2 [GRMZM2G005710] or dhar4 [GRMZM5G826194] or dhar3 [GRMZM2G035502] or dhar4 [GRMZM5G826194]

62. L-ascorbate hydrogen-peroxide oxidoreductase (R00644[q])
   Hydrogen Peroxide + Ascorbate => 2 H2O + Dehydroascorbate  ( Mesophyll plastid)
   Genes: LOC100383462 [GRMZM2G047968] or LOC100194161 [GRMZM2G120517] or LOC100283135 [GRMZM2G006791] or LOC103639279 [GRMZM2G054300] or GRMZM2G093346 or LOC103647558 [GRMZM2G150356] or LOC100285887 [GRMZM2G137839] or LOC100193965 [GRMZM2G460406] or LOC103643121 [GRMZM2G081160] or LOC100193740 [GRMZM2G014397] or GRMZM2G332922 or LOC100282326 [GRMZM2G004211] or GRMZM2G316256 or GRMZM2G557799 or LOC542476 [apx2]

63. glutathione dehydroascorbate oxidoreductase (R01108[q])
   2 Glutathione + Dehydroascorbate => Glutathione Disulfide + Ascorbate  ( Mesophyll plastid)
   Genes: dhar1 [GRMZM5G855672] or dhar2 [GRMZM2G005710] or dhar1 [GRMZM5G855672] or dhar3 [GRMZM2G035502] or dhar1 [GRMZM5G855672] or dhar4 [GRMZM5G826194] or dhar2 [GRMZM2G005710] or dhar3 [GRMZM2G035502] or dhar2 [GRMZM2G005710] or dhar4 [GRMZM5G826194] or dhar3 [GRMZM2G035502] or dhar4 [GRMZM5G826194]

Genes: LOC103641985, LOC100273169, LOC103636838, LOC100285407, LOC100285297, LOC103643803, LOC100382137, LOC103632652, LOC100285637, GRMZM2G416509, LOC100285598, LOC100281206, LOC100194388, AC177897.2_FGP022, LOC100382120, GRMZM2G702184, LOC100501585, LOC100279972, GRMZM2G320307, LOC100280638, LOC100193864, LOC100384578, LOC100282652, GRMZM2G036634, GRMZM2G469969, LOC100383462, LOC100194161, LOC100283135, LOC103639279, GRMZM2G093346, LOC103647558, LOC100285887, LOC100193965, LOC103643121, LOC100193740, GRMZM2G332922, LOC100282326, GRMZM2G316256, GRMZM2G557799, LOC542476, LOC100192102, dhar1, dhar2, dhar3, dhar4, LOC100273421, LOC100282748, LOC100283131, LOC732776, LOC100037830, LOC100283852, LOC100283464